One subsystem of AGORA2 Helicobacter pylori B45, a genome-scale metabolic model of Helicobacter pylori B45, version 2.01: 214 reactions.
Reactions are grouped by the subsystem they have in other AGORA2 strains.

reaction | equation | compartment | EC | gene rule | PMID
4-hydroxybenzoate diffusion extracellular to periplasm | 4-hydroxybenzoate [extracellular] <-> 4-hydroxybenzoate [periplasm] | several | - | - | -
4-Hydroxybenzoate transport via proton symport, periplasmatic | 4-hydroxybenzoate [periplasm] + proton [periplasm] <-> 4-hydroxybenzoate [cytoplasm] + proton [cytoplasm] | several | - | - | -
7-Aminoclonazepam diffusion extracellular to periplasm | 7-Aminoclonazepam [extracellular] <-> 7-Aminoclonazepam [periplasm] | several | - | - | -
7-Aminoclonazepam transport, reversible, hypothetical reaction, periplasmatic | 7-Aminoclonazepam [periplasm] <-> 7-Aminoclonazepam [cytoplasm] | several | - | - | -
acetate diffusion extracellular to periplasm | Acetate [extracellular] <-> Acetate [periplasm] | several | - | - | -
acetate transporter, periplasmatic | Acetate [periplasm] <-> Acetate [cytoplasm] | several | - | - | -
Adenine diffusion extracellular to periplasm | Adenine [extracellular] <-> Adenine [periplasm] | several | - | - | -
Adenosylcobalamin diffusion extracellular to periplasm | Adenosylcobalamin [extracellular] <-> Adenosylcobalamin [periplasm] | several | - | - | -
Adenosylcobalamin transport via ABC system, periplasmatic | Adenosylcobalamin [periplasm] + ATP [cytoplasm] + Water [cytoplasm] -> Adenosylcobalamin [cytoplasm] + ADP [cytoplasm] + proton [cytoplasm] + hydrogenphosphate [cytoplasm] | several | - | - | -
2-Oxoglutarate diffusion extracellular to periplasm | 2-Oxoglutarate [extracellular] <-> 2-Oxoglutarate [periplasm] | several | - | - | -
2-oxoglutarate reversible transport via symport, periplasmatic | 2-Oxoglutarate [periplasm] + proton [periplasm] <-> 2-Oxoglutarate [cytoplasm] + proton [cytoplasm] | several | - | - | -
L-alanyl-L-aspartate diffusion extracellular to periplasm | L-alanyl-L-aspartate [extracellular] <-> L-alanyl-L-aspartate [periplasm] | several | - | - | -
L-alanyl-L-aspartate transport via ABC system, periplasmatic | L-alanyl-L-aspartate [periplasm] + ATP [cytoplasm] + Water [cytoplasm] -> ADP [cytoplasm] + L-alanyl-L-aspartate [cytoplasm] + proton [cytoplasm] + hydrogenphosphate [cytoplasm] | several | - | - | -
L-alanyl-L-glutamine diffusion extracellular to periplasm | L-alanyl-L-glutamine [extracellular] <-> L-alanyl-L-glutamine [periplasm] | several | - | - | -
L-alanyl-L-glutamine transport via ABC system, periplasmatic | L-alanyl-L-glutamine [periplasm] + ATP [cytoplasm] + Water [cytoplasm] -> ADP [cytoplasm] + L-alanyl-L-glutamine [cytoplasm] + proton [cytoplasm] + hydrogenphosphate [cytoplasm] | several | - | - | -
L-alanyl-L-glutamate diffusion extracellular to periplasm | L-alanyl-L-glutamate [extracellular] <-> L-alanyl-L-glutamate [periplasm] | several | - | - | -
L-alanyl-L-glutamate transport via ABC system, periplasmatic | L-alanyl-L-glutamate [periplasm] + ATP [cytoplasm] + Water [cytoplasm] -> ADP [cytoplasm] + L-alanyl-L-glutamate [cytoplasm] + proton [cytoplasm] + hydrogenphosphate [cytoplasm] | several | - | - | -
L-alanylglycine diffusion extracellular to periplasm | L-alanylglycine [extracellular] <-> L-alanylglycine [periplasm] | several | - | - | -
L-alanylglycine transport via ABC system, periplasmatic | L-alanylglycine [periplasm] + ATP [cytoplasm] + Water [cytoplasm] -> ADP [cytoplasm] + L-alanylglycine [cytoplasm] + proton [cytoplasm] + hydrogenphosphate [cytoplasm] | several | - | - | -
L-alanyl-L-histidine diffusion extracellular to periplasm | L-alanyl-L-histidine [extracellular] <-> L-alanyl-L-histidine [periplasm] | several | - | - | -
L-alanyl-L-histidine transport via ABC system, periplasmatic | L-alanyl-L-histidine [periplasm] + ATP [cytoplasm] + Water [cytoplasm] -> ADP [cytoplasm] + L-alanyl-L-histidine [cytoplasm] + proton [cytoplasm] + hydrogenphosphate [cytoplasm] | several | - | - | -
L-alanyl-L-leucine diffusion extracellular to periplasm | L-alanyl-L-leucine [extracellular] <-> L-alanyl-L-leucine [periplasm] | several | - | - | -
L-alanyl-L-leucine transport via ABC system, periplasmatic | L-alanyl-L-leucine [periplasm] + ATP [cytoplasm] + Water [cytoplasm] -> ADP [cytoplasm] + L-alanyl-L-leucine [cytoplasm] + proton [cytoplasm] + hydrogenphosphate [cytoplasm] | several | - | - | -
L-alanyl-L-threonine diffusion extracellular to periplasm | L-alanyl-L-threonine [extracellular] <-> L-alanyl-L-threonine [periplasm] | several | - | - | -
L-alanyl-L-threonine transport via ABC system, periplasmatic | L-alanyl-L-threonine [periplasm] + ATP [cytoplasm] + Water [cytoplasm] -> ADP [cytoplasm] + L-alanyl-L-threonine [cytoplasm] + proton [cytoplasm] + hydrogenphosphate [cytoplasm] | several | - | - | -
L-alanine diffusion extracellular to periplasm | L-alanine [extracellular] <-> L-alanine [periplasm] | several | - | - | -
L-Alanine Reversible Transport via Proton Symport, periplasmatic | L-alanine [periplasm] + proton [periplasm] <-> L-alanine [cytoplasm] + proton [cytoplasm] | several | - | - | -
7-Amino Nitrozepam diffusion extracellular to periplasm | 7-Amino Nitrozepam [extracellular] <-> 7-Amino Nitrozepam [periplasm] | several | - | - | -
7-Amino Nitrozepam transport, reversible, hypothetical reaction, periplasmatic | 7-Amino Nitrozepam [periplasm] <-> 7-Amino Nitrozepam [cytoplasm] | several | - | - | -
L-arginine diffusion extracellular to periplasm | L-arginine [extracellular] <-> L-arginine [periplasm] | several | - | - | -
L arginine transport in via proton symport, periplasmatic | L-arginine [periplasm] + proton [periplasm] -> L-arginine [cytoplasm] + proton [cytoplasm] | several | - | - | -
L-asparagine diffusion extracellular to periplasm | L-asparagine [extracellular] <-> L-asparagine [periplasm] | several | - | - | -
L-asparagine reversible transport via proton symport, periplasmatic | L-asparagine [periplasm] + proton [periplasm] <-> L-asparagine [cytoplasm] + proton [cytoplasm] | several | - | - | -
L-aspartate diffusion extracellular to periplasm | L-aspartate [extracellular] <-> L-aspartate [periplasm] | several | - | - | -
L-aspartate reversible transport via proton symport, periplasmatic | L-aspartate [periplasm] + proton [periplasm] <-> L-aspartate [cytoplasm] + proton [cytoplasm] | several | - | - | -
Biotin diffusion extracellular to periplasm | Biotin [extracellular] <-> Biotin [periplasm] | several | - | - | -
Benzamide transport via proton symport, periplasm | Benzamide [periplasm] + proton [periplasm] <-> Benzamide [cytoplasm] + proton [cytoplasm] | several | - | - | -
beta-glucuronidase reaction product export Benzoate, periplasmatic | benzoate [cytoplasm] -> benzoate [periplasm] | several | - | - | -
benzoate diffusion extracellular to periplasm | benzoate [extracellular] <-> benzoate [periplasm] | several | - | - | -
calcium(2+) diffusion extracellular to periplasm | calcium(2+) [extracellular] <-> calcium(2+) [periplasm] | several | 3.6.3.8 | - | -
Calcium transport via proton antiport, irreversible, periplasmatic | calcium(2+) [periplasm] + proton [cytoplasm] -> calcium(2+) [cytoplasm] + proton [periplasm] | several | - | - | -
L-cysteinylglycine diffusion extracellular to periplasm | L-cysteinylglycine [extracellular] <-> L-cysteinylglycine [periplasm] | several | - | - | -
L-cysteinylglycine transport via ABC system, periplasmatic | ATP [cytoplasm] + L-cysteinylglycine [periplasm] + Water [cytoplasm] -> ADP [cytoplasm] + L-cysteinylglycine [cytoplasm] + proton [cytoplasm] + hydrogenphosphate [cytoplasm] | several | - | - | -
Chloramphenicol diffusion extracellular to periplasm | Chloramphenicol [extracellular] <-> Chloramphenicol [periplasm] | several | - | - | -
Chloramphenicol transport, reversible, hypothetical reaction, periplasmatic | Chloramphenicol [periplasm] <-> Chloramphenicol [cytoplasm] | several | - | - | -
Chloride diffusion extracellular to periplasm | Chloride [extracellular] <-> Chloride [periplasm] | several | - | - | -
Major Facilitator(MFS) TCDB:2.A.1.14.6, periplasmatic | Chloride [periplasm] <-> Chloride [cytoplasm] | several | - | - | -
carbon dioxide diffusion extracellular to periplasm | Carbon dioxide [extracellular] <-> Carbon dioxide [periplasm] | several | - | - | -
CO2 Transporter via Diffusion, periplasmatic | Carbon dioxide [periplasm] <-> Carbon dioxide [cytoplasm] | several | - | - | -
Co2+ diffusion extracellular to periplasm | Co2+ [extracellular] <-> Co2+ [periplasm] | several | - | - | -
cobalt transport in/out via permease (no H+), periplasmatic | Co2+ [cytoplasm] <-> Co2+ [periplasm] | several | - | - | -
Cu2+ diffusion extracellular to periplasm | Cu2+ [extracellular] <-> Cu2+ [periplasm] | several | - | - | -
Copper transport via ABC system, periplasmatic | ATP [cytoplasm] + Cu2+ [periplasm] + Water [cytoplasm] -> ADP [cytoplasm] + Cu2+ [cytoplasm] + proton [cytoplasm] + hydrogenphosphate [cytoplasm] | several | - | - | -
L-cysteine diffusion extracellular to periplasm | L-cysteine [extracellular] <-> L-cysteine [periplasm] | several | - | - | -
L-cysteine reversible transport via proton symport, periplasmatic | L-cysteine [periplasm] + proton [periplasm] <-> L-cysteine [cytoplasm] + proton [cytoplasm] | several | - | - | -
Clonazepam diffusion extracellular to periplasm | Clonazepam [extracellular] <-> Clonazepam [periplasm] | several | - | - | -
Clonazepam transport, reversible, hypothetical reaction, periplasmatic | Clonazepam [periplasm] <-> Clonazepam [cytoplasm] | several | - | - | -
Fe2+ diffusion extracellular to periplasm | Fe2+ [extracellular] <-> Fe2+ [periplasm] | several | - | - | -
iron (II) transport via ABC system, periplasmatic | ATP [cytoplasm] + Fe2+ [periplasm] + Water [cytoplasm] -> ADP [cytoplasm] + Fe2+ [cytoplasm] + proton [cytoplasm] + hydrogenphosphate [cytoplasm] | several | - | - | -
Fe (II):Oxygen Oxidoreductase, periplasmatic | 4 Fe2+ + 4 proton + O2 <-> 4 Fe3+ + 2 Water | periplasm | - | - | -
iron (III) transport via ABC system, periplasmatic | ATP [cytoplasm] + Fe3+ [periplasm] + Water [cytoplasm] -> ADP [cytoplasm] + Fe3+ [cytoplasm] + proton [cytoplasm] + hydrogenphosphate [cytoplasm] | several | 3.6.3.30 | - | -
Fe3+ diffusion extracellular to periplasm | Fe3+ [extracellular] <-> Fe3+ [periplasm] | several | - | - | -
Folate diffusion extracellular to periplasm | Folate [extracellular] <-> Folate [periplasm] | several | - | - | -
FOLt, periplasmatic | Folate [periplasm] + proton [periplasm] <-> Folate [cytoplasm] + proton [cytoplasm] | several | - | - | -
Fumarate diffusion extracellular to periplasm | Fumarate [extracellular] <-> Fumarate [periplasm] | several | - | - | -
fumarate reversible transport via symport, periplasmatic | Fumarate [periplasm] + proton [periplasm] <-> Fumarate [cytoplasm] + proton [cytoplasm] | several | - | - | -
D-Galactose diffusion extracellular to periplasm | D-Galactose [extracellular] <-> D-Galactose [periplasm] | several | - | - | -
D-Galactose Transport via Proton Symport, periplasmatic | D-Galactose [periplasm] + 2 proton [periplasm] <-> D-Galactose [cytoplasm] + 2 proton [cytoplasm] | several | - | - | -
D-gluconate diffusion extracellular to periplasm | D-gluconate [extracellular] <-> D-gluconate [periplasm] | several | - | - | -
D-gluconate transport via proton symport, reversible, periplasmatic | D-gluconate [periplasm] + proton [periplasm] <-> D-gluconate [cytoplasm] + proton [cytoplasm] | several | - | - | -
D-glucose diffusion extracellular to periplasm | D-glucose [extracellular] <-> D-glucose [periplasm] | several | - | - | -
D-glucose transport via ABC system, periplasmatic | ATP [cytoplasm] + D-glucose [periplasm] + Water [cytoplasm] -> ADP [cytoplasm] + D-glucose [cytoplasm] + proton [cytoplasm] + hydrogenphosphate [cytoplasm] | several | 3.6.3.17 | - | -
D-glucose transport in via proton symport, periplasmatic | D-glucose [periplasm] + proton [periplasm] -> D-glucose [cytoplasm] + proton [cytoplasm] | several | - | - | -
L-glutamine diffusion extracellular to periplasm | L-glutamine [extracellular] <-> L-glutamine [periplasm] | several | - | - | -
L-glutamine transport via ABC system, periplasmatic | ATP [cytoplasm] + L-glutamine [periplasm] + Water [cytoplasm] -> ADP [cytoplasm] + L-glutamine [cytoplasm] + proton [cytoplasm] + hydrogenphosphate [cytoplasm] | several | 3.6.3.21 | - | -
L-glutamate diffusion extracellular to periplasm | L-glutamate [extracellular] <-> L-glutamate [periplasm] | several | - | - | -
L-glutamate transport via proton symport, reversible, periplasmatic | L-glutamate [periplasm] + proton [periplasm] <-> L-glutamate [cytoplasm] + proton [cytoplasm] | several | - | - | -
r1144pp | L-glutamate [periplasm] + Sodium [periplasm] -> L-glutamate [cytoplasm] + Sodium [cytoplasm] | several | - | - | -
Glycyl-L-asparagine diffusion extracellular to periplasm | Glycyl-L-asparagine [extracellular] <-> Glycyl-L-asparagine [periplasm] | several | - | - | -
Glycyl-L-asparagine transport via ABC system, periplasmatic | ATP [cytoplasm] + Glycyl-L-asparagine [periplasm] + Water [cytoplasm] -> ADP [cytoplasm] + Glycyl-L-asparagine [cytoplasm] + proton [cytoplasm] + hydrogenphosphate [cytoplasm] | several | - | - | -
Glycyl-L-aspartate diffusion extracellular to periplasm | Glycyl-L-aspartate [extracellular] <-> Glycyl-L-aspartate [periplasm] | several | - | - | -
Glycyl-L-aspartate transport via ABC system, periplasmatic | ATP [cytoplasm] + Glycyl-L-aspartate [periplasm] + Water [cytoplasm] -> ADP [cytoplasm] + Glycyl-L-aspartate [cytoplasm] + proton [cytoplasm] + hydrogenphosphate [cytoplasm] | several | - | - | -
glycine betaine diffusion extracellular to periplasm | glycine betaine [extracellular] <-> glycine betaine [periplasm] | several | - | - | -
Glycine betaine transport via ABC system, periplasmatic | ATP [cytoplasm] + glycine betaine [periplasm] + Water [cytoplasm] -> ADP [cytoplasm] + glycine betaine [cytoplasm] + proton [cytoplasm] + hydrogenphosphate [cytoplasm] | several | - | - | -
Glycerol 3-phosphate diffusion extracellular to periplasm | Glycerol 3-phosphate [extracellular] <-> Glycerol 3-phosphate [periplasm] | several | - | - | -
sn-Glycerol 3-phosphate transport via ABC system, periplasmatic | ATP [cytoplasm] + Glycerol 3-phosphate [periplasm] + Water [cytoplasm] -> ADP [cytoplasm] + Glycerol 3-phosphate [cytoplasm] + proton [cytoplasm] + hydrogenphosphate [cytoplasm] | several | 3.6.3.20 | - | -
Gly-Cys diffusion extracellular to periplasm | Gly-Cys [extracellular] <-> Gly-Cys [periplasm] | several | - | - | -
Gly-Cys ABC transporter, periplasmatic | ATP [cytoplasm] + Gly-Cys [periplasm] + Water [cytoplasm] -> ADP [cytoplasm] + Gly-Cys [cytoplasm] + proton [cytoplasm] + hydrogenphosphate [cytoplasm] | several | - | - | -
Glycerol diffusion extracellular to periplasm | Glycerol [extracellular] <-> Glycerol [periplasm] | several | - | - | -
Glycerol Transport via Channel, periplasmatic | Glycerol [cytoplasm] <-> Glycerol [periplasm] | several | - | - | -
Glycyl-L-glutamine diffusion extracellular to periplasm | Glycyl-L-glutamine [extracellular] <-> Glycyl-L-glutamine [periplasm] | several | - | - | -
Glycyl-L-glutamine transport via ABC system, periplasmatic | ATP [cytoplasm] + Glycyl-L-glutamine [periplasm] + Water [cytoplasm] -> ADP [cytoplasm] + Glycyl-L-glutamine [cytoplasm] + proton [cytoplasm] + hydrogenphosphate [cytoplasm] | several | - | - | -
Glycyl-L-glutamate diffusion extracellular to periplasm | Glycyl-L-glutamate [extracellular] <-> Glycyl-L-glutamate [periplasm] | several | - | - | -
Glycyl-L-glutamate transport via ABC system, periplasmatic | ATP [cytoplasm] + Glycyl-L-glutamate [periplasm] + Water [cytoplasm] -> ADP [cytoplasm] + Glycyl-L-glutamate [cytoplasm] + proton [cytoplasm] + hydrogenphosphate [cytoplasm] | several | - | - | -
Glycylleucine diffusion extracellular to periplasm | Glycylleucine [extracellular] <-> Glycylleucine [periplasm] | several | - | - | -
Transport of Glycylleucine by the Apical Pept1 Amino Acid Transporters, periplasmatic | Glycylleucine [periplasm] + proton [periplasm] -> Glycylleucine [cytoplasm] + proton [cytoplasm] | several | - | - | -
Glycyl-L-methionine diffusion extracellular to periplasm | Glycyl-L-methionine [extracellular] <-> Glycyl-L-methionine [periplasm] | several | - | - | -
Glycyl-L-methionine transport via ABC system, periplasmatic | ATP [cytoplasm] + Glycyl-L-methionine [periplasm] + Water [cytoplasm] -> ADP [cytoplasm] + Glycyl-L-methionine [cytoplasm] + proton [cytoplasm] + hydrogenphosphate [cytoplasm] | several | - | - | -
Glycylphenylalanine diffusion extracellular to periplasm | Glycylphenylalanine [extracellular] <-> Glycylphenylalanine [periplasm] | several | - | - | -
Glycyl-L-phenylalanine transport via ABC system, periplasmatic | ATP [cytoplasm] + Glycylphenylalanine [periplasm] + Water [cytoplasm] -> ADP [cytoplasm] + Glycylphenylalanine [cytoplasm] + proton [cytoplasm] + hydrogenphosphate [cytoplasm] | several | - | - | -
Glycylproline diffusion extracellular to periplasm | Glycylproline [extracellular] <-> Glycylproline [periplasm] | several | - | - | -
Glycyl-L-proline transport via ABC system, periplasmatic | ATP [cytoplasm] + Glycylproline [periplasm] + Water [cytoplasm] -> ADP [cytoplasm] + Glycylproline [cytoplasm] + proton [cytoplasm] + hydrogenphosphate [cytoplasm] | several | - | - | -
Glycyl-L-tyrosine diffusion extracellular to periplasm | Glycyl-L-tyrosine [extracellular] <-> Glycyl-L-tyrosine [periplasm] | several | - | - | -
Glycyl-L-tyrosine transport via ABC system, periplasmatic | ATP [cytoplasm] + Glycyl-L-tyrosine [periplasm] + Water [cytoplasm] -> ADP [cytoplasm] + Glycyl-L-tyrosine [cytoplasm] + proton [cytoplasm] + hydrogenphosphate [cytoplasm] | several | - | - | -
Glycine diffusion extracellular to periplasm | Glycine [extracellular] <-> Glycine [periplasm] | several | - | - | -
Glycine Reversible Transport via Proton Symport, periplasmatic | Glycine [periplasm] + proton [periplasm] <-> Glycine [cytoplasm] + proton [cytoplasm] | several | - | - | -
Guanosine diffusion extracellular to periplasm | Guanosine [extracellular] <-> Guanosine [periplasm] | several | - | - | -
Guanosine Transport in via Proton Symport Reversible, periplasmatic | Guanosine [periplasm] + proton [periplasm] <-> Guanosine [cytoplasm] + proton [cytoplasm] | several | - | - | -
Water diffusion extracellular to periplasm | Water [extracellular] <-> Water [periplasm] | several | - | - | -
H2O Transport via Diffusion, periplasmatic | Water [periplasm] <-> Water [cytoplasm] | several | - | - | -
Hydrogen sulfide diffusion extracellular to periplasm | Hydrogen sulfide [extracellular] <-> Hydrogen sulfide [periplasm] | several | - | - | -
h2s transport (diffusion), periplasmatic | Hydrogen sulfide [periplasm] <-> Hydrogen sulfide [cytoplasm] | several | - | - | -
L-histidine diffusion extracellular to periplasm | L-histidine [extracellular] <-> L-histidine [periplasm] | several | - | - | -
L-histidine reversible transport via proton symport, periplasmatic | proton [periplasm] + L-histidine [periplasm] <-> proton [cytoplasm] + L-histidine [cytoplasm] | several | - | - | -
Hypoxanthine diffusion extracellular to periplasm | Hypoxanthine [extracellular] <-> Hypoxanthine [periplasm] | several | - | - | -
Hypoxanthine Transport, periplasmatic | Hypoxanthine [periplasm] <-> Hypoxanthine [cytoplasm] | several | - | - | -
proton diffusion extracellular to periplasm | proton [extracellular] <-> proton [periplasm] | several | - | - | -
L-isoleucine diffusion extracellular to periplasm | L-isoleucine [extracellular] <-> L-isoleucine [periplasm] | several | - | - | -
L-isoleucine reversible transport via proton symport, periplasmatic | proton [periplasm] + L-isoleucine [periplasm] <-> proton [cytoplasm] + L-isoleucine [cytoplasm] | several | - | - | -
potassium diffusion extracellular to periplasm | potassium [extracellular] <-> potassium [periplasm] | several | - | - | -
potassium transport via uniport reversible (facilitated diffusion), periplasmatic | potassium [periplasm] <-> potassium [cytoplasm] | several | - | - | -
ZN2t4, periplasmatic | proton [periplasm] + potassium [periplasm] + Zinc [cytoplasm] <-> proton [cytoplasm] + potassium [cytoplasm] + Zinc [periplasm] | several | - | - | -
Zinc diffusion extracellular to periplasm | Zinc [extracellular] <-> Zinc [periplasm] | several | - | - | -
L-lactate diffusion extracellular to periplasm | L-lactate [extracellular] <-> L-lactate [periplasm] | several | - | - | -
L-Lactate Reversible Transport via Proton Symport, periplasmatic | proton [periplasm] + L-lactate [periplasm] <-> proton [cytoplasm] + L-lactate [cytoplasm] | several | - | - | -
L-leucine diffusion extracellular to periplasm | L-leucine [extracellular] <-> L-leucine [periplasm] | several | - | - | -
L-leucine reversible transport via proton symport, periplasmatic | proton [periplasm] + L-leucine [periplasm] <-> proton [cytoplasm] + L-leucine [cytoplasm] | several | - | - | -
L-lysine diffusion extracellular to periplasm | L-lysine [extracellular] <-> L-lysine [periplasm] | several | - | - | -
L-lysine transport out via proton antiport reversible, periplasmatic | proton [periplasm] + L-lysine [cytoplasm] <-> proton [cytoplasm] + L-lysine [periplasm] | several | - | - | -
(S)-malate(2-) diffusion extracellular to periplasm | L-malate [extracellular] <-> L-malate [periplasm] | several | - | - | -
L-malate reversible transport via proton symport, periplasmatic | proton [periplasm] + L-malate [periplasm] <-> proton [cytoplasm] + L-malate [cytoplasm] | several | - | - | -
L-methionyl-L-alanine diffusion extracellular to periplasm | L-methionyl-L-alanine [extracellular] <-> L-methionyl-L-alanine [periplasm] | several | - | - | -
L-methionyl-L-alanine transport via ABC system, periplasmatic | ATP [cytoplasm] + Water [cytoplasm] + L-methionyl-L-alanine [periplasm] -> ADP [cytoplasm] + proton [cytoplasm] + L-methionyl-L-alanine [cytoplasm] + hydrogenphosphate [cytoplasm] | several | - | - | -
L-methionine-R-sulfoxide diffusion extracellular to periplasm | L-methionine-R-sulfoxide [extracellular] <-> L-methionine-R-sulfoxide [periplasm] | several | - | - | -
L-methionine R-oxide transport via ABC system, periplasmatic | ATP [cytoplasm] + Water [cytoplasm] + L-methionine-R-sulfoxide [periplasm] -> ADP [cytoplasm] + proton [cytoplasm] + L-methionine-R-sulfoxide [cytoplasm] + hydrogenphosphate [cytoplasm] | several | - | - | -
L-Methionine Sulfoxide diffusion extracellular to periplasm | L-Methionine Sulfoxide [extracellular] <-> L-Methionine Sulfoxide [periplasm] | several | - | - | -
L-methionine S-oxide transport via ABC system, periplasmatic | ATP [cytoplasm] + Water [cytoplasm] + L-Methionine Sulfoxide [periplasm] -> ADP [cytoplasm] + proton [cytoplasm] + L-Methionine Sulfoxide [cytoplasm] + hydrogenphosphate [cytoplasm] | several | - | - | -
D-Methionine diffusion extracellular to periplasm | D-Methionine [extracellular] <-> D-Methionine [periplasm] | several | - | - | -
D-methionine transport via ABC system, periplasmatic | ATP [cytoplasm] + Water [cytoplasm] + D-Methionine [periplasm] -> ADP [cytoplasm] + proton [cytoplasm] + D-Methionine [cytoplasm] + hydrogenphosphate [cytoplasm] | several | - | - | -
L-methionine diffusion extracellular to periplasm | L-methionine [extracellular] <-> L-methionine [periplasm] | several | - | - | -
L-methionine transport via ABC system, periplasmatic | ATP [cytoplasm] + Water [cytoplasm] + L-methionine [periplasm] -> ADP [cytoplasm] + proton [cytoplasm] + L-methionine [cytoplasm] + hydrogenphosphate [cytoplasm] | several | - | - | -
magnesium diffusion extracellular to periplasm | magnesium [extracellular] <-> magnesium [periplasm] | several | - | - | -
magnesium transport via ABC system, periplasmatic | ATP [cytoplasm] + Water [cytoplasm] + magnesium [periplasm] -> ADP [cytoplasm] + proton [cytoplasm] + magnesium [cytoplasm] + hydrogenphosphate [cytoplasm] | several | - | - | -
magnesium transport in/out via permease (no H+), periplasmatic | magnesium [cytoplasm] <-> magnesium [periplasm] | several | - | - | -
Menaquinone Secretion/ Uptake (Menaquinone 8), periplasmatic | Menaquinone 8 [cytoplasm] <-> Menaquinone 8 [periplasm] | several | - | - | -
Menaquinone 8 diffusion extracellular to periplasm | Menaquinone 8 [extracellular] <-> Menaquinone 8 [periplasm] | several | - | - | -
Mn2+ diffusion extracellular to periplasm | Mn2+ [extracellular] <-> Mn2+ [periplasm] | several | - | - | -
manganese transport in via proton symport, periplasmatic | proton [periplasm] + Mn2+ [periplasm] -> proton [cytoplasm] + Mn2+ [cytoplasm] | several | - | - | -
Sodium diffusion extracellular to periplasm | Sodium [extracellular] <-> Sodium [periplasm] | several | - | - | -
nark, periplasmatic | Nitrite [cytoplasm] -> Nitrite [periplasm] | several | - | - | -
Nitrite diffusion extracellular to periplasm | Nitrite [extracellular] <-> Nitrite [periplasm] | several | - | - | -
Sodium Proton Antiporter (H:Na Is 1:1), periplasmatic | proton [periplasm] + Sodium [cytoplasm] <-> proton [cytoplasm] + Sodium [periplasm] | several | - | - | -
Nicotinamide transport by proton symport reversible, periplasmatic | proton [cytoplasm] + Nicotinamide [cytoplasm] <-> proton [periplasm] + Nicotinamide [periplasm] | several | - | - | -
Nicotinamide diffusion extracellular to periplasm | Nicotinamide [extracellular] <-> Nicotinamide [periplasm] | several | - | - | -
Nitrosochloramphenicol diffusion extracellular to periplasm | Nitrosochloramphenicol [extracellular] <-> Nitrosochloramphenicol [periplasm] | several | - | - | -
Nitrosochloramphenicol transport, reversible, hypothetical reaction, periplasmatic | Nitrosochloramphenicol [periplasm] <-> Nitrosochloramphenicol [cytoplasm] | several | - | - | -
Transport of Ammonium ion, periplasmatic | Ammonium [periplasm] <-> Ammonium [cytoplasm] | several | - | - | -
Ammonium diffusion extracellular to periplasm | Ammonium [extracellular] <-> Ammonium [periplasm] | several | - | - | -
nickel diffusion extracellular to periplasm | nickel [extracellular] <-> nickel [periplasm] | several | - | - | -
nickel transport via ABC system, periplasmatic | ATP [cytoplasm] + Water [cytoplasm] + nickel [periplasm] -> ADP [cytoplasm] + proton [cytoplasm] + nickel [cytoplasm] + hydrogenphosphate [cytoplasm] | several | - | - | -
Nitrazepam, Benzalin, Neozepam diffusion extracellular to periplasm | Nitrazepam, Benzalin, Neozepam [extracellular] <-> Nitrazepam, Benzalin, Neozepam [periplasm] | several | - | - | -
Nitrazepam transport, reversible, hypothetical reaction, periplasmatic | Nitrazepam, Benzalin, Neozepam [periplasm] <-> Nitrazepam, Benzalin, Neozepam [cytoplasm] | several | - | - | -
O2 transport in via diffusion, periplasmatic | O2 [periplasm] -> O2 [cytoplasm] | several | - | - | -
O2 diffusion extracellular to periplasm | O2 [extracellular] <-> O2 [periplasm] | several | - | - | -
octadecanoate (n-C18:0) diffusion extracellular to periplasm | octadecanoate (n-C18:0) [extracellular] <-> octadecanoate (n-C18:0) [periplasm] | several | - | - | -
Octadecanoate transport via proton symport, periplasmatic | proton [periplasm] + octadecanoate (n-C18:0) [periplasm] -> proton [cytoplasm] + octadecanoate (n-C18:0) [cytoplasm] | several | - | - | -
Fatty Acid Transport via Diffusion, periplasmatic | octadecanoate (n-C18:0) [periplasm] <-> octadecanoate (n-C18:0) [cytoplasm] | several | - | - | -
Protoheme diffusion extracellular to periplasm | Protoheme [extracellular] <-> Protoheme [periplasm] | several | - | - | -
Heme transport via ABC system, periplasmatic | ATP [cytoplasm] + Water [cytoplasm] + Protoheme [periplasm] -> ADP [cytoplasm] + proton [cytoplasm] + Protoheme [cytoplasm] + hydrogenphosphate [cytoplasm] | several | - | - | -
L-phenylalanine diffusion extracellular to periplasm | L-phenylalanine [extracellular] <-> L-phenylalanine [periplasm] | several | - | - | -
L-phenylalanine reversible transport via proton symport, periplasmatic | proton [periplasm] + L-phenylalanine [periplasm] <-> proton [cytoplasm] + L-phenylalanine [cytoplasm] | several | - | - | -
Pimelate diffusion extracellular to periplasm | Pimelate [extracellular] <-> Pimelate [periplasm] | several | - | - | -
pimelate transport via diffusion, reversible, periplasmatic | Pimelate [periplasm] <-> Pimelate [cytoplasm] | several | - | - | -
(R)-Pantothenate diffusion extracellular to periplasm | (R)-Pantothenate [extracellular] <-> (R)-Pantothenate [periplasm] | several | - | - | -
Pantothenate reversible transport via proton symport, periplasmatic | proton [periplasm] + (R)-Pantothenate [periplasm] <-> proton [cytoplasm] + (R)-Pantothenate [cytoplasm] | several | - | - | -
Pantothenate sodium symporter, periplasmatic | Sodium [periplasm] + (R)-Pantothenate [periplasm] -> Sodium [cytoplasm] + (R)-Pantothenate [cytoplasm] | several | - | - | -
L-proline diffusion extracellular to periplasm | L-proline [extracellular] <-> L-proline [periplasm] | several | - | - | -
Transport of Proline via Pat4, periplasmatic | L-proline [periplasm] <-> L-proline [cytoplasm] | several | - | - | -
L-proline transport via ABC system, periplasmatic | ATP [cytoplasm] + Water [cytoplasm] + L-proline [periplasm] -> ADP [cytoplasm] + proton [cytoplasm] + hydrogenphosphate [cytoplasm] + L-proline [cytoplasm] | several | - | - | -
L proline transport in via proton symport, periplasmatic | proton [periplasm] + L-proline [periplasm] -> proton [cytoplasm] + L-proline [cytoplasm] | several | - | - | -
Na+/Proline-L Symporter, periplasmatic | Sodium [periplasm] + L-proline [periplasm] -> Sodium [cytoplasm] + L-proline [cytoplasm] | several | - | - | -
Putrescine diffusion extracellular to periplasm | Putrescine [extracellular] <-> Putrescine [periplasm] | several | - | - | -
putrescine transport in via proton symport, periplasmatic | proton [periplasm] + Putrescine [periplasm] -> proton [cytoplasm] + Putrescine [cytoplasm] | several | - | - | -
Pyridoxine diffusion extracellular to periplasm | Pyridoxine [extracellular] <-> Pyridoxine [periplasm] | several | - | - | -
Pyridoxine transport via ECF transporter, periplasmatic | ATP [cytoplasm] + Water [cytoplasm] + Pyridoxine [periplasm] -> ADP [cytoplasm] + proton [cytoplasm] + hydrogenphosphate [cytoplasm] + Pyridoxine [cytoplasm] | several | - | - | -
pyruvate diffusion extracellular to periplasm | Pyruvate [extracellular] <-> Pyruvate [periplasm] | several | - | - | -
Transport of Pyruvate Reversible via Proton Symport, periplasmatic | proton [periplasm] + Pyruvate [periplasm] <-> proton [cytoplasm] + Pyruvate [cytoplasm] | several | - | - | -
Ubiquinone-8 uptake via ABC transporter, periplasmatic | ATP [cytoplasm] + Water [cytoplasm] + Ubiquinone-8 [periplasm] -> ADP [cytoplasm] + proton [cytoplasm] + hydrogenphosphate [cytoplasm] + Ubiquinone-8 [cytoplasm] | several | - | - | -
Ubiquinone-8 diffusion extracellular to periplasm | Ubiquinone-8 [extracellular] <-> Ubiquinone-8 [periplasm] | several | - | - | -
Riboflavin diffusion extracellular to periplasm | Riboflavin [extracellular] <-> Riboflavin [periplasm] | several | - | - | -
riboflavin transport in via proton symport reversible, periplasmatic | proton [periplasm] + Riboflavin [periplasm] <-> proton [cytoplasm] + Riboflavin [cytoplasm] | several | - | - | -
L-serine diffusion extracellular to periplasm | L-serine [extracellular] <-> L-serine [periplasm] | several | - | - | -
Major Facilitator (Mfs) Tcdb:2.A.18.8.1, periplasmatic | proton [periplasm] + L-serine [periplasm] -> proton [cytoplasm] + L-serine [cytoplasm] | several | - | - | -
Major Facilitator (Mfs) Tcdb:2.A.1.44.1, periplasmatic | L-serine [periplasm] <-> L-serine [cytoplasm] | several | - | - | -
Siroheme diffusion extracellular to periplasm | Siroheme [extracellular] <-> Siroheme [periplasm] | several | - | - | -
Siroheme transport via ABC system, periplasmatic | ATP [cytoplasm] + Water [cytoplasm] + Siroheme [periplasm] -> ADP [cytoplasm] + proton [cytoplasm] + hydrogenphosphate [cytoplasm] + Siroheme [cytoplasm] | several | - | - | -
sulfate diffusion extracellular to periplasm | sulfate [extracellular] <-> sulfate [periplasm] | several | - | - | -
sulfate transport in via proton symport, periplasmatic | proton [periplasm] + sulfate [periplasm] <-> proton [cytoplasm] + sulfate [cytoplasm] | several | - | - | -
Spermidine diffusion extracellular to periplasm | Spermidine [extracellular] <-> Spermidine [periplasm] | several | - | - | -
spermidine transport via ABC system, periplasmatic | ATP [cytoplasm] + Water [cytoplasm] + Spermidine [periplasm] -> ADP [cytoplasm] + proton [cytoplasm] + hydrogenphosphate [cytoplasm] + Spermidine [cytoplasm] | several | 3.6.3.31 | - | -
Succinate diffusion extracellular to periplasm | Succinate [extracellular] <-> Succinate [periplasm] | several | - | - | -
succinate transport via proton symport, periplasmatic | proton [periplasm] + Succinate [periplasm] <-> proton [cytoplasm] + Succinate [cytoplasm] | several | - | - | -
Thiamin diffusion extracellular to periplasm | Thiamin [extracellular] <-> Thiamin [periplasm] | several | - | - | -
Thiamine Transport in via Proton Antiport, periplasmatic | proton [cytoplasm] + Thiamin [periplasm] <-> proton [periplasm] + Thiamin [cytoplasm] | several | - | - | -
Thymidine diffusion extracellular to periplasm | Thymidine [extracellular] <-> Thymidine [periplasm] | several | - | - | -
Thymidine Transport in via Proton Symport Reversible, periplasmatic | proton [periplasm] + Thymidine [periplasm] <-> proton [cytoplasm] + Thymidine [cytoplasm] | several | - | - | -
L-tryptophan diffusion extracellular to periplasm | L-tryptophan [extracellular] <-> L-tryptophan [periplasm] | several | - | - | -
L-tyrosine diffusion extracellular to periplasm | L-tyrosine [extracellular] <-> L-tyrosine [periplasm] | several | - | - | -
Urea diffusion extracellular to periplasm | Urea [extracellular] <-> Urea [periplasm] | several | - | - | -
Urea Transport via Facilitate Diffusion, periplasmatic | Urea [periplasm] <-> Urea [cytoplasm] | several | - | - | -
L-valine diffusion extracellular to periplasm | L-valine [extracellular] <-> L-valine [periplasm] | several | - | - | -
L-valine reversible transport via proton symport, periplasmatic | proton [periplasm] + L-valine [periplasm] <-> proton [cytoplasm] + L-valine [cytoplasm] | several | - | - | -
PIabcpp | ATP [cytoplasm] + Water [cytoplasm] + Phosphate [periplasm] -> ADP [cytoplasm] + proton [cytoplasm] + 2 hydrogenphosphate [cytoplasm] | several | - | - | -
Phosphate transport via diffusion (extracellular to periplasm) | Phosphate [extracellular] <-> Phosphate [periplasm] | several | - | - | -

Subsystem: Transport, periplasmatic